AGORA2 Escherichia coli DEC4B: Glyoxylate and dicarboxylate metabolism
Organism: Escherichia coli DEC4B
16 reactions and 37 genes.

- 2-Hydroxy-3-oxoadipate + Carbon dioxide <-> 2-Oxoglutarate + glyoxylate + proton in the cytosol. 2-Hydroxy-3-oxoadipate glyoxylate-lyase (carboxylating), encoded by BC31_RS12660.
- 2 glyoxylate + proton -> 2-Hydroxy-3-oxopropanoate + Carbon dioxide in the cytosol. glyoxalate carboligase (EC 4.1.1.47), encoded by WP_001096881.1 or BC31_RS23965.
- 3-hydroxypyruvate <-> 2-Hydroxy-3-oxopropanoate in the cytosol. hydroxypyruvate isomerase (EC 5.3.1.22), encoded by BC31_RS23960 or WP_000943570.1.
- 2-Hydroxy-3-oxopropanoate + proton + Nicotinamide adenine dinucleotide - reduced -> D-glycerate + Nicotinamide adenine dinucleotide in the cytosol. tartronate semialdehyde reductase irreversible, encoded by (BC31_RS23955 or WP_000765822.1 or BC31_RS08440 or WP_001303675.1) or (WP_001303675.1 or BC31_RS08440 or WP_000765822.1 or BC31_RS23955).
- ATP + D-glycerate -> D-Glycerate 2-phosphate + ADP + proton in the cytosol. Glycerate Kinase (EC 2.7.1.165, 2.7.1.31), encoded by WP_001302086.1 or BC31_RS16625 or BC31_RS11665.
- 2-Hydroxy-3-oxopropanoate + proton + Nicotinamide adenine dinucleotide phosphate - reduced <-> D-glycerate + Nicotinamide adenine dinucleotide phosphate in the cytosol. tartronate semialdehyde reductase, NADP (EC 1.1.1.60), encoded by (WP_000765822.1 or BC31_RS08440 or BC31_RS23955 or WP_001303675.1) or (WP_000765822.1 or BC31_RS23955 or BC31_RS08440 or WP_001303675.1).
- glyoxylate + Water + Nicotinamide adenine dinucleotide -> 2 proton + Nicotinamide adenine dinucleotide - reduced + oxalate(2-) in the cytosol. Glyoxylate Oxidase, encoded by WP_000153502.1 or WP_001301920.1 or WP_000048659.1 or WP_001075666.1 or WP_000115947.1.
- Coenzyme A + proton + L-malate <-> Acetyl-CoA + glyoxylate + Water in the cytosol. Glyoxylate synthase, reversible (EC 2.3.3.9), encoded by 868150.3.5091_44.peg.
- Formate + Nicotinamide adenine dinucleotide -> Carbon dioxide + Nicotinamide adenine dinucleotide - reduced in the cytosol. Formate Dehydrogenase (EC 1.2.1.2), encoded by BC31_RS18065 or (BC31_RS18055 or BC31_RS18050) or BC31_RS18060 or BC31_RS18180 or (BC31_RS04000 or BC31_RS03995) or BC31_RS04010 or BC31_RS04005 or BC31_RS03990.
- glycolaldehyde + Water + Nicotinamide adenine dinucleotide <-> glycolate + 2 proton + Nicotinamide adenine dinucleotide - reduced in the cytosol. Glycolaldehyde dehydrogenase (EC 1.2.1.21), encoded by BC31_RS17795.
- proton + (S)-lactaldehyde + Nicotinamide adenine dinucleotide - reduced <-> (S)-propane-1,2-diol + Nicotinamide adenine dinucleotide in the cytosol. lacaldehyde reductase (S-propane-1,2-diol forming) (EC 1.1.1.77), encoded by (BC31_RS10085 or WP_000013588.1) or (BC31_RS10085 or WP_000013588.1).
- 2-phosphonatoglycolate(3-) + Water -> glycolate + hydrogenphosphate in the cytosol. Phosphoglycolate Phosphatase (EC 3.1.3.18), encoded by BC31_RS07320 or WP_000032691.1.
- proton + L-tartrate -> Carbon dioxide + D-glycerate in the cytosol. (R,R)-tartrate carboxy-lyase (D-glycerate-forming), irreversible, encoded by BC31_RS15805 and BC31_RS15805.
- L-tartrate -> Water + Oxaloacetate in the cytosol. L(+)-tartrate dehydratase (EC 4.2.1.32), encoded by BC31_RS08735 or BC31_RS08740.
- Nicotinamide adenine dinucleotide + L-tartrate <-> proton + Nicotinamide adenine dinucleotide - reduced + Oxaloglycolate in the cytosol. tartrate dehydrogenase (EC 1.1.1.93), encoded by (BC31_RS15805 and BC31_RS15805) or (BC31_RS15805 or WP_000978495.1).
- Nicotinamide adenine dinucleotide + meso-Tartrate <-> proton + Nicotinamide adenine dinucleotide - reduced + Oxaloglycolate in the cytosol. meso-Tartaric acid:NAD+ oxidoreductase (EC 1.1.1.93), encoded by (BC31_RS15805 and BC31_RS15805) or (WP_000978495.1 or BC31_RS15805).